Model Exported from COBRA Toolbox (emilpaulitz/PCM): MetaCyc:4-aminobenzoate biosynthesis I
Organism: an organism or community that the file does not name
7 reactions and 8 genes.

1. chorismate:L-glutamine aminotransferase; 2.6.1.85 (R01716)
   Glutamine + H+, proton + Chorismate + 10.8563 prot_G00532 -> Glutamate + 4-Amino-4-deoxychorismate  (chloroplast)
   Genes: ATTanz_1_2G28430

2. 4-amino-4-deoxychorismate pyruvate-lyase; 4.1.3.38 (R05553_EXP_1)
   4-Amino-4-deoxychorismate + 0.418004 prot_A0A1I9LMN9 + 0.371561 prot_G00496 + 0.192405 prot_Q9FJM5 + 0.167423 prot_Q9FXK1 -> Pyruvate + H+, proton + 4-Aminobenzoate; p-ABA  (chloroplast)
   Genes: ATTanz_1_2G29160 and At1g24807 and At3g55870 and At5g57890

3. 4-amino-4-deoxychorismate pyruvate-lyase; 4.1.3.38 (R05553_EXP_2)
   4-Amino-4-deoxychorismate + 0.371629 prot_A0A1I9LMN9 + 0.330338 prot_G00496 + 0.139302 prot_Q9FE37 + 0.171059 prot_Q9FJM5 -> Pyruvate + H+, proton + 4-Aminobenzoate; p-ABA  (chloroplast)
   Genes: ATTanz_1_2G29160 and At1g24909 and At3g55870 and At5g57890

4. 4-amino-4-deoxychorismate pyruvate-lyase; 4.1.3.38 (R05553_EXP_3)
   4-Amino-4-deoxychorismate + 1.26601 prot_A0A1I9LMN9 + 1.12535 prot_G00496 + 0.58541 prot_Q42565 + 0.582739 prot_Q9FJM5 -> Pyruvate + H+, proton + 4-Aminobenzoate; p-ABA  (chloroplast)
   Genes: ATTanz_1_2G29160 and At1g25220 and At3g55870 and At5g57890

5. 4-amino-4-deoxychorismate pyruvate-lyase; 4.1.3.38 (R05553_EXP_4)
   4-Amino-4-deoxychorismate + 0.371561 prot_G00496 + 0.42079 prot_P32068 + 0.192405 prot_Q9FJM5 + 0.167423 prot_Q9FXK1 -> Pyruvate + H+, proton + 4-Aminobenzoate; p-ABA  (chloroplast)
   Genes: ATTanz_1_2G29160 and At1g24807 and At5g05730 and At5g57890

6. 4-amino-4-deoxychorismate pyruvate-lyase; 4.1.3.38 (R05553_EXP_5)
   4-Amino-4-deoxychorismate + 0.330338 prot_G00496 + 0.374106 prot_P32068 + 0.139302 prot_Q9FE37 + 0.171059 prot_Q9FJM5 -> Pyruvate + H+, proton + 4-Aminobenzoate; p-ABA  (chloroplast)
   Genes: ATTanz_1_2G29160 and At1g24909 and At5g05730 and At5g57890

7. 4-amino-4-deoxychorismate pyruvate-lyase; 4.1.3.38 (R05553_EXP_6)
   4-Amino-4-deoxychorismate + 1.12535 prot_G00496 + 1.27445 prot_P32068 + 0.58541 prot_Q42565 + 0.582739 prot_Q9FJM5 -> Pyruvate + H+, proton + 4-Aminobenzoate; p-ABA  (chloroplast)
   Genes: ATTanz_1_2G29160 and At1g25220 and At5g05730 and At5g57890